Porphyrin and chlorophyll metabolism in Thiobacillus denitrificans (strain ATCC 25259)
Subsystem of Path2Models BMID000000140275, a genome-scale metabolic model of Thiobacillus denitrificans (strain ATCC 25259). It holds 36 reactions and 48 genes.
The model assigns no subsystems; reactions are grouped by the KEGG pathway of their KEGG reaction, so a group may be only a fragment of its pathway. Arrows are two-way because the pipeline did not curate directions.

reaction | equation | compartment | EC | gene rule | PMID
protoheme IX farnesyltransferase | H2O + heme b + Farnesyl diphosphate <=> diphosphate(3-) + ferroheme o | intracellular | 2.5.1.- | Tbd_0335 or MetaCyc_GHWG_338_MONOMER | -
R07412 | ferroheme o <=> heme a | intracellular | - | Tbd_0334 | -
L-glutamate:tRNA(Glu) ligase (AMP-forming) | ATP + L-glutamate + tRNA(Glu) <=> diphosphate(3-) + AMP + L-glutamyl-tRNA(Glu) | intracellular | 6.1.1.17, 6.1.1.24 | Tbd_1734 or MetaCyc_GHWG_1769_MONOMER or MetaCyc_GHWG_2760_MONOMER | -
L-glutamate-semialdehyde: NADP+ oxidoreductase(L-glutamyl-tRNA(Glu)-forming) | H(+) + NADPH + L-glutamyl-tRNA(Glu) <=> (S)-4-amino-5-oxopentanoic acid zwitterion + NADP(+) + tRNA(Glu) | intracellular | 1.2.1.70 | Tbd_2492 or MetaCyc_GHWG_2542_MONOMER | -
(S)-4-Amino-5-oxopentanoate 4,5-aminomutase | 5-aminolevulinate <=> (S)-4-amino-5-oxopentanoic acid zwitterion | intracellular | 5.4.3.8 | Tbd_2557 or MetaCyc_GHWG_2607_MONOMER | -
R05222 | H(+) + GTP + adenosylcobinamide phosphate(1-) <=> diphosphate(3-) + adenosylcobinamide-GDP | intracellular | 2.7.7.62 | Tbd_2713 or MetaCyc_GHWG_2764_MONOMER | -
R05223 | H(+) + GMP(3-) + adenosylcobalamin <=> adenosylcobinamide-GDP + alpha-ribazole | intracellular | 2.7.8.26 | Tbd_2710 or MetaCyc_GHWG_2761_MONOMER | -
R04594 | alpha-ribazole + phosphate <=> alpha-ribazole 5'-phosphate(2-) + H2O | intracellular | 3.1.3.73 | Tbd_2711 or MetaCyc_GHWG_1148_MONOMER or MetaCyc_GHWG_2762_MONOMER | -
Nicotinate-nucleotide:dimethylbenzimidazole phospho-D-ribosyltransferase | H(+) + alpha-ribazole 5'-phosphate(2-) + nicotinate <=> 5,6-dimethylbenzimidazole + nicotinate beta-D-ribonucleotide | intracellular | 2.4.2.21 | Tbd_2712 or MetaCyc_GHWG_2763_MONOMER | -
protoheme ferro-lyase (protoporphyrin-forming) | 2 H(+) + heme b <=> Fe(2+) + Protoporphyrin | intracellular | 4.99.1.1 | Tbd_2033 or MetaCyc_GHWG_2079_MONOMER | -
S-Adenosyl-L-methionine:uroporphyrin-III C-methyltransferase | H(+) + 2 H(+) + siroheme <=> Fe(2+) + sirohydrochlorin | intracellular | 4.99.1.4 | Tbd_2471 | -
S-Adenosyl-L-methionine:uroporphyrin-III C-methyltransferase | H(+) + NADH(2-) + sirohydrochlorin <=> NAD(+) + dihydrosirohydrochlorin | intracellular | 1.3.1.76, 2.1.1.107 | Tbd_2471 | -
S-adenosyl-L-methionine:uroporphyrin-III C-methyltransferase | H(+) + 2 S-adenosyl-L-homocysteine + dihydrosirohydrochlorin <=> 2 S-adenosyl-L-methionine + uroporphyrinogen III(8-) | intracellular | 2.1.1.107 | Tbd_2471 or Tbd_2566 | -
coproporphyrinogen-III:S-adenosyl-L-methionine oxidoreductase(decarboxylating) | 2 CO(2) + 2 5'-deoxyadenosine + protoporphyrinogen(2-) + 2 L-methionine zwitterion <=> 2 S-adenosyl-L-methionine + coproporphyrinogen III(4-) | intracellular | 1.3.99.22 | Tbd_0479 or Tbd_0635 or Tbd_2461 or MetaCyc_GHWG_492_MONOMER or MetaCyc_GHWG_650_MONOMER | -
S-adenosyl-L-methionine:precorrin-4 C11 methyltransferase | H(+) + precorrin-5(8-) + S-adenosyl-L-homocysteine <=> precorrin-4(8-) + S-adenosyl-L-methionine | intracellular | 2.1.1.133 | MetaCyc_GHWG_2521_MONOMER | -
Coproporphyrinogen:oxygen oxidoreductase(decarboxylating) | 2 H(+) + dioxygen + coproporphyrinogen III(4-) <=> 2 CO(2) + 2 H2O + protoporphyrinogen(2-) | intracellular | 1.3.3.3 | Tbd_2461 or Tbd_0479 or Tbd_0635 or MetaCyc_GHWG_2511_MONOMER | -
Uroporphyrinogen-III carboxy-lyase | 4 H(+) + uroporphyrinogen III(8-) <=> 4 CO(2) + coproporphyrinogen III(4-) | intracellular | 4.1.1.37 | Tbd_2779 or MetaCyc_GHWG_2831_MONOMER | -
Uroporphyrinogen I carboxy-lyase | 4 H(+) + uroporphyrinogen I <=> 4 CO(2) + coproporphyrinogen I | intracellular | 4.1.1.37 | Tbd_2779 or MetaCyc_GHWG_2831_MONOMER | -
L-threonine-O-3-phosphate carboxy-lyase | H(+) + O-phosphonato-L-threonine(2-) <=> CO(2) + (R)-1-ammoniopropan-2-yl phosphate(1-) | intracellular | 4.1.1.81 | MetaCyc_GHWG_2766_MONOMER | -
adenosylcobyric acid:(R)-1-aminopropan-2-yl phosphate ligase | H(+) + ADP + adenosylcobinamide phosphate(1-) + phosphate <=> (R)-1-ammoniopropan-2-yl phosphate(1-) + ATP + adenosylcobyrate | intracellular | 6.3.1.10 | Tbd_1044 or Tbd_2715 or Tbd_2716 or MetaCyc_GHWG_1071_MONOMER or MetaCyc_GHWG_2767_MONOMER | -
R05225 | 4 H(+) + 4 ADP + adenosylcobyrate + 4 L-glutamate + 4 phosphate <=> adenosylcob(III)yrinate a,c-diamide + 4 H2O + 4 ATP + 4 L-glutamine zwitterion | intracellular | 6.3.5.10 | Tbd_2714 or MetaCyc_GHWG_2765_MONOMER | -
ATP:cob(I)yrinic acid-a,c-diamide Cobeta-adenosyltransferase | H(+) + ATP + Cob(I)yrinate a,c diamide <=> adenosylcob(III)yrinate a,c-diamide + triphosphate(4-) | intracellular | 2.5.1.17 | Tbd_2718 | -
ATP:cobinamide Cobeta-adenosyltransferase | H(+) + cob(I)inamide + ATP <=> triphosphate(4-) + adenosylcobinamide | intracellular | 2.5.1.17 | Tbd_2718 or MetaCyc_GHWG_2769_MONOMER | -
R05221 | H(+) + ADP + adenosylcobinamide phosphate(1-) <=> ATP + adenosylcobinamide | intracellular | 2.7.1.156 | Tbd_2713 or MetaCyc_GHWG_2764_MONOMER | -
R06558 | H(+) + GTP + adenosylcobinamide <=> H(+) + GDP(2-) + adenosylcobinamide phosphate(1-) | intracellular | 2.7.1.156 | Tbd_2713 | -
adenosylcobyric acid:(R)-1-aminopropan-2-ol ligase (ADP-forming) | H(+) + adenosylcobinamide + ADP + phosphate <=> (2R)-2-hydroxypropylammonium + ATP + adenosylcobyrate | intracellular | 6.3.1.10 | Tbd_1044 or Tbd_2715 or Tbd_2716 | -
adenosylcobinamide amidohydrolase | H2O + adenosylcobinamide <=> (2R)-2-hydroxypropylammonium + adenosylcobyrate | intracellular | 3.5.1.90 | Tbd_1044 or Tbd_2715 or Tbd_2716 | -
ATP:cob(I)alamin Co-beta-adenosyltransferase | H(+) + ATP + cob(I)alamin <=> triphosphate(4-) + adenosylcobalamin | intracellular | 2.5.1.17 | MetaCyc_GHWG_2769_MONOMER | -
R05224 | 2 H2O + 2 ATP + 2 L-glutamine zwitterion + hydrogenobyrinate <=> 2 H(+) + 2 ADP + 2 L-glutamate + 2 phosphate + hydrogenobyrinate a,c-diamide | intracellular | 6.3.5.9 | Tbd_2473 or MetaCyc_GHWG_2523_MONOMER | -
cobyrinate:L-glutamine amido-ligase (ADP-forming) | 2 H(+) + 2 ADP + 2 L-glutamate + 2 phosphate + cob(II)yrinic acid a,c diamide(4-) <=> cob(II)yrinate(6-) + 2 H2O + 2 ATP + 2 L-glutamine zwitterion | intracellular | 6.3.5.11 | Tbd_2473 | -
hydrogenobyrinic-acid-a,c-diamide:cobalt cobalt-ligase (ADP-forming) | H2O + ATP + Co(2+) + hydrogenobyrinate a,c-diamide <=> 3 H(+) + ADP + phosphate + cob(II)yrinic acid a,c diamide(4-) | intracellular | 6.6.1.2 | - | -
protoporphyrinogen-IX:oxygen oxidoreductase | 3 hydrogen peroxide + Protoporphyrin <=> protoporphyrinogen(2-) + 3 dioxygen | intracellular | 1.3.3.4 | - | -
Hydroxymethylbilane hydro-lyase(cyclizing) | H2O + uroporphyrinogen III(8-) <=> preuroporphyrinogen(8-) | intracellular | 4.2.1.75 | Tbd_2567 | -
porphobilinogen:(4-[2-carboxyethyl]-3-[carboxymethyl]pyrrol-2-yl)methyltransferase (hydrolysing) | H2O + 4 porphobilinogen(1-) <=> 4 NH4(+) + preuroporphyrinogen(8-) | intracellular | 2.5.1.61, 4.2.1.24, 4.3.1.8 | Tbd_2568 | -
5-aminolevulinate hydro-lyase (adding 5-aminolevulinate and cyclizing; porphobilinogen-forming) | H(+) + 2 H2O + porphobilinogen(1-) <=> 2 5-aminolevulinate | intracellular | 4.2.1.24 | Tbd_0189 or MetaCyc_GHWG_192_MONOMER | -
Precorrin 8X 11,12-methylmutase | H(+) + precorrin-8X(7-) <=> hydrogenobyrinate | intracellular | 5.4.1.2 | - | -